One subsystem of The Consensus Genome-Scale Metabolic Model of Yeast (hongzhonglu/digital_cell_course), a genome-scale metabolic model of Saccharomyces cerevisiae S288C: 30 reactions and 5 genes.

1. (1->3)-beta-D-glucan transport
   (1->3)-beta-D-glucan [cell envelope] ⇌ (1->3)-beta-D-glucan [cytoplasm]

2. choline transport
   choline [cell envelope] ⇌ choline [cytoplasm]
   Genes: HNM1 or PNS1
   MetaNetX MNXR96693

3. ATP transport, cytoplasm-cell envelope
   ATP [cytoplasm] ⇌ ATP [cell envelope]
   MetaNetX MNXR96140

4. ADP transport, cytoplasm-cell envelope
   ADP [cytoplasm] ⇌ ADP [cell envelope]
   MetaNetX MNXR95484

5. H+ transport, cytoplasm-cell envelope
   H+ [cytoplasm] ⇌ H+ [cell envelope]
   MetaNetX MNXR100765

6. H2O transport, cytoplasm-cell envelope
   H2O [cytoplasm] ⇌ H2O [cell envelope]
   Genes: AQY2 or YLL053C or AQY1
   MetaNetX MNXR98641

7. palmitate transport, cell envelope-cytoplasm
   palmitate [cell envelope] ⇌ palmitate [cytoplasm]
   MetaNetX MNXR99101

8. palmitoleate transport, cell envelope-cytoplasm
   palmitoleate [cell envelope] ⇌ palmitoleate [cytoplasm]

9. stearate transport, cell envelope-cytoplasm
   stearate [cell envelope] ⇌ stearate [cytoplasm]
   MetaNetX MNXR99109

10. oleate transport, cell envelope-cytoplasm
   oleate [cell envelope] ⇌ oleate [cytoplasm]
   MetaNetX MNXR99110

11. icosanoyl-CoA transport, cell envelope-cytoplasm
   icosanoyl-CoA [cell envelope] ⇌ icosanoyl-CoA [cytoplasm]

12. docosanoyl-CoA transport, cell envelope-cytoplasm
   docosanoyl-CoA [cell envelope] ⇌ docosanoyl-CoA [cytoplasm]

13. tetracosanoyl-CoA transport, cell envelope-cytoplasm
   tetracosanoyl-CoA [cell envelope] ⇌ tetracosanoyl-CoA [cytoplasm]
   MetaNetX MNXR137463

14. hexacosanoyl-CoA transport, cell envelope-cytoplasm
   hexacosanoyl-CoA [cell envelope] ⇌ hexacosanoyl-CoA [cytoplasm]
   MetaNetX MNXR124347

15. 1-phosphatidyl-1D-myo-inositol 4,5-bisphosphate (1-16:0, 2-16:1) transport, cell envelope-cytoplasm
   1-phosphatidyl-1D-myo-inositol 4,5-bisphosphate (1-16:0, 2-16:1) [cell envelope] ⇌ 1-phosphatidyl-1D-myo-inositol 4,5-bisphosphate (1-16:0, 2-16:1) [cytoplasm]

16. 1-phosphatidyl-1D-myo-inositol 4,5-bisphosphate (1-16:1, 2-16:1) transport, cell envelope-cytoplasm
   1-phosphatidyl-1D-myo-inositol 4,5-bisphosphate (1-16:1, 2-16:1) [cell envelope] ⇌ 1-phosphatidyl-1D-myo-inositol 4,5-bisphosphate (1-16:1, 2-16:1) [cytoplasm]

17. 1-phosphatidyl-1D-myo-inositol 4,5-bisphosphate (1-18:0, 2-16:1) transport, cell envelope-cytoplasm
   1-phosphatidyl-1D-myo-inositol 4,5-bisphosphate (1-18:0, 2-16:1) [cell envelope] ⇌ 1-phosphatidyl-1D-myo-inositol 4,5-bisphosphate (1-18:0, 2-16:1) [cytoplasm]

18. 1-phosphatidyl-1D-myo-inositol 4,5-bisphosphate (1-18:1, 2-16:1) transport, cell envelope-cytoplasm
   1-phosphatidyl-1D-myo-inositol 4,5-bisphosphate (1-18:1, 2-16:1) [cell envelope] ⇌ 1-phosphatidyl-1D-myo-inositol 4,5-bisphosphate (1-18:1, 2-16:1) [cytoplasm]

19. 1-phosphatidyl-1D-myo-inositol 4,5-bisphosphate (1-16:0, 2-18:1) transport, cell envelope-cytoplasm
   1-phosphatidyl-1D-myo-inositol 4,5-bisphosphate (1-16:0, 2-18:1) [cell envelope] ⇌ 1-phosphatidyl-1D-myo-inositol 4,5-bisphosphate (1-16:0, 2-18:1) [cytoplasm]

20. 1-phosphatidyl-1D-myo-inositol 4,5-bisphosphate (1-16:1, 2-18:1) transport, cell envelope-cytoplasm
   1-phosphatidyl-1D-myo-inositol 4,5-bisphosphate (1-16:1, 2-18:1) [cell envelope] ⇌ 1-phosphatidyl-1D-myo-inositol 4,5-bisphosphate (1-16:1, 2-18:1) [cytoplasm]

21. 1-phosphatidyl-1D-myo-inositol 4,5-bisphosphate (1-18:0, 2-18:1) transport, cell envelope-cytoplasm
   1-phosphatidyl-1D-myo-inositol 4,5-bisphosphate (1-18:0, 2-18:1) [cell envelope] ⇌ 1-phosphatidyl-1D-myo-inositol 4,5-bisphosphate (1-18:0, 2-18:1) [cytoplasm]

22. 1-phosphatidyl-1D-myo-inositol 4,5-bisphosphate (1-18:1, 2-18:1) transport, cell envelope-cytoplasm
   1-phosphatidyl-1D-myo-inositol 4,5-bisphosphate (1-18:1, 2-18:1) [cell envelope] ⇌ 1-phosphatidyl-1D-myo-inositol 4,5-bisphosphate (1-18:1, 2-18:1) [cytoplasm]

23. 1-phosphatidyl-1D-myo-inositol 4-phosphate (1-16:0, 2-16:1) transport, cell envelope-cytoplasm
   1-phosphatidyl-1D-myo-inositol 4-phosphate (1-16:0, 2-16:1) [cell envelope] ⇌ 1-phosphatidyl-1D-myo-inositol 4-phosphate (1-16:0, 2-16:1) [cytoplasm]

24. 1-phosphatidyl-1D-myo-inositol 4-phosphate (1-16:1, 2-16:1) transport, cell envelope-cytoplasm
   1-phosphatidyl-1D-myo-inositol 4-phosphate (1-16:1, 2-16:1) [cell envelope] ⇌ 1-phosphatidyl-1D-myo-inositol 4-phosphate (1-16:1, 2-16:1) [cytoplasm]

25. 1-phosphatidyl-1D-myo-inositol 4-phosphate (1-18:0, 2-16:1) transport, cell envelope-cytoplasm
   1-phosphatidyl-1D-myo-inositol 4-phosphate (1-18:0, 2-16:1) [cell envelope] ⇌ 1-phosphatidyl-1D-myo-inositol 4-phosphate (1-18:0, 2-16:1) [cytoplasm]

26. 1-phosphatidyl-1D-myo-inositol 4-phosphate (1-18:1, 2-16:1) transport, cell envelope-cytoplasm
   1-phosphatidyl-1D-myo-inositol 4-phosphate (1-18:1, 2-16:1) [cell envelope] ⇌ 1-phosphatidyl-1D-myo-inositol 4-phosphate (1-18:1, 2-16:1) [cytoplasm]

27. 1-phosphatidyl-1D-myo-inositol 4-phosphate (1-16:0, 2-18:1) transport, cell envelope-cytoplasm
   1-phosphatidyl-1D-myo-inositol 4-phosphate (1-16:0, 2-18:1) [cell envelope] ⇌ 1-phosphatidyl-1D-myo-inositol 4-phosphate (1-16:0, 2-18:1) [cytoplasm]

28. 1-phosphatidyl-1D-myo-inositol 4-phosphate (1-16:1, 2-18:1) transport, cell envelope-cytoplasm
   1-phosphatidyl-1D-myo-inositol 4-phosphate (1-16:1, 2-18:1) [cell envelope] ⇌ 1-phosphatidyl-1D-myo-inositol 4-phosphate (1-16:1, 2-18:1) [cytoplasm]

29. 1-phosphatidyl-1D-myo-inositol 4-phosphate (1-18:0, 2-18:1) transport, cell envelope-cytoplasm
   1-phosphatidyl-1D-myo-inositol 4-phosphate (1-18:0, 2-18:1) [cell envelope] ⇌ 1-phosphatidyl-1D-myo-inositol 4-phosphate (1-18:0, 2-18:1) [cytoplasm]

30. 1-phosphatidyl-1D-myo-inositol 4-phosphate (1-18:1, 2-18:1) transport, cell envelope-cytoplasm
   1-phosphatidyl-1D-myo-inositol 4-phosphate (1-18:1, 2-18:1) [cell envelope] ⇌ 1-phosphatidyl-1D-myo-inositol 4-phosphate (1-18:1, 2-18:1) [cytoplasm]

Genes: HNM1, PNS1, AQY2, YLL053C, AQY1

Subsystem: Transport [c, ce]